One subsystem of Path2Models BMID000000141811, a genome-scale metabolic model of Bacillus coagulans 36D1: 14 reactions and 20 genes.
The model assigns no subsystems; reactions are grouped by the KEGG pathway of their KEGG reaction, so a group may be only a fragment of its pathway. Arrows are two-way because the pipeline did not curate directions.

- H(+) + 3-phospho-D-glycerate + ADP <=> D-glycerate + ATP in the intracellular. ATP:(R)-glycerate 3-phosphotransferase (EC 2.7.1.31), encoded by Bcoa_1774 or MetaCyc_GH5A_1751_MONOMER.
- H2O + D-glyceraldehyde + NAD(+) <=> 2 H(+) + NADH(2-) + D-glycerate in the intracellular. D-Glyceraldehyde:NAD+ oxidoreductase (EC 1.2.1.3), encoded by Bcoa_2334.
- H(+) + NADH(2-) + glycerone <=> NAD(+) + alditol in the intracellular. glycerol:NAD+ 2-oxidoreductase (EC 1.1.1.1, 1.1.1.14, 1.1.1.287, 1.1.1.6, 1.1.99.22), encoded by Bcoa_0993 or Bcoa_1919.
- H(+) + sn-glycerol 3-phosphate(2-) + ADP <=> ATP + alditol in the intracellular. ATP:glycerol 3-phosphotransferase (EC 2.7.1.30), encoded by Bcoa_0923 or MetaCyc_GH5A_919_MONOMER.
- H(+) + glycerone + NADPH <=> NADP(+) + alditol in the intracellular. glycerol:NADP+ 2-oxidoreductase (glycerone-forming) (EC 1.1.1.-, 1.1.1.156), encoded by Bcoa_0993 or Bcoa_1919.
- H2O + sn-glycerol 3-phosphate(2-) <=> alditol + phosphate in the intracellular. sn-glycerol-3-phosphate phosphohydrolase (EC 3.1.3.21), encoded by Bcoa_0923.
- H(+) + UDP + 3-D-Glucosyl-1,2-diacylglycerol <=> UDP-D-glucose(2-) + 1,2-diacyl-sn-glycerol in the intracellular. UDPglucose:1,2-diacylglycerol 3-D-glucosyltransferase (EC 2.4.1.157), encoded by Bcoa_2253.
- H(+) + a 1,2-diacylglycerol-3-phosphate + ADP <=> ATP + 1,2-diacyl-sn-glycerol in the intracellular. ATP:1,2-diacylglycerol 3-phosphotransferase (EC 2.7.1.107), encoded by Bcoa_2776 or MetaCyc_GH5A_2741_MONOMER.
- 1,2-diacyl-sn-glycerol + phosphate <=> a 1,2-diacylglycerol-3-phosphate + H2O in the intracellular. 1,2-diacyl-sn-glycerol 3-phosphate phosphohydrolase (EC 3.1.3.4, 3.1.3.81), encoded by Bcoa_2776.
- a 1,2-diacylglycerol-3-phosphate + CoA <=> 1-acyl-sn-glycerol 3-phosphate + acyl-CoA in the intracellular. acyl-CoA:1-acyl-sn-glycerol-3-phosphate 2-O-acyltransferase (EC 2.3.1.51), encoded by Bcoa_3027 or MetaCyc_GH5A_2992_MONOMER.
- CoA + 1-acyl-sn-glycerol 3-phosphate <=> acyl-CoA + sn-glycerol 3-phosphate(2-) in the intracellular. acyl-CoA:sn-glycerol-3-phosphate 1-O-acyltransferase (EC 2.3.1.15), encoded by Bcoa_0091 or Bcoa_3168 or MetaCyc_GH5A_3130_MONOMER.
- H(+) + UDP + 1,2-diacyl-3-beta-D-galactosyl-sn-glycerol <=> 1,2-diacyl-sn-glycerol + UDP-alpha-D-galactose in the intracellular. UDPgalactose:1,2-diacylglycerol 3-beta-D-galactosyltransferase (EC 2.4.1.46), encoded by MetaCyc_GH5A_2218_MONOMER or MetaCyc_GH5A_2222_MONOMER.
- H(+) + ADP + glycerone phosphate <=> ATP + glycerone in the intracellular. ATP:glycerone phosphotransferase (EC 2.7.1.29), encoded by Bcoa_1902 or Bcoa_1903.
- 3-[alpha-D-galactosyl-(1->6)-beta-D-galactosyl]-1,2-diacyl-sn-glycerol + H2O <=> D-galactopyranose + 1,2-diacyl-3-beta-D-galactosyl-sn-glycerol in the intracellular. Digalactosyl-diacylglycerol galactohydrolase (EC 3.2.1.22), encoded by Bcoa_0573.

Genes: Bcoa_1774, MetaCyc_GH5A_1751_MONOMER, Bcoa_2253, Bcoa_3027, MetaCyc_GH5A_2992_MONOMER, Bcoa_0091, Bcoa_3168, MetaCyc_GH5A_3130_MONOMER, Bcoa_1902, Bcoa_1903, Bcoa_0923, MetaCyc_GH5A_919_MONOMER, Bcoa_0993, Bcoa_1919, Bcoa_2334, Bcoa_0573, Bcoa_2776, MetaCyc_GH5A_2741_MONOMER, MetaCyc_GH5A_2218_MONOMER, MetaCyc_GH5A_2222_MONOMER

Subsystem: Glycerolipid metabolism